Redox Metabolism in an organism or community that the file does not name
Subsystem of GCF_001421965 (apachecolab/GEM-Generation-Pipeline), a genome-scale metabolic model of an organism or community that the file does not name. It holds 3 reactions and 2 genes.
The model file names no subsystems; reactions are grouped by the subsystem or pathway that their identifiers have in BiGG, VMH, KEGG or MetaCyc, so a group may be only a fragment of its pathway.

1. Aldehyde dehydrogenase  formaldehyde  NAD, EC 1.2.1.46
   Formaldehyde + H2O + NAD+ → Formate + 2 H+ + NADH  (cytosol)
   Genes: WP_055994341.1

2. CMCBTFL
   Carboxymycobactin T (R=8 carbon, final carbon is carboxyl group) [cytosol] + Iron (Fe3+) [extracellular space] → Iron(III) chelated carboxymycobactin T (R=8 carbon, final carbon is carboxyl group) [cytosol]
   Genes: WP_056000627.1

3. CMCBTFU
   Iron(III) chelated carboxymycobactin T (R=8 carbon, final carbon is carboxyl group) → Carboxymycobactin T (R=8 carbon, final carbon is carboxyl group) + Iron (Fe3+) + H+  (cytosol)
   Genes: WP_056000627.1